filtered-Reactions.tbl (DriesClose/Validation-PaRMMoSaHN): lactate fermentation to acetate, CO2 and hydrogen (Desulfovibrionales)
Organism: an organism or community that the file does not name
4 reactions and 5 genes.

reaction | equation | compartment | EC | gene rule | PMID
(S)-Lactate:ferricytochrome-c 2-oxidoreductase | 2 Cytochrome c3+ + L-Lactate => 2 H+ + Pyruvate + 2 Cytochrome c2+ | cytosol | 1.1.2.3 | MAHDIM_07150 | -
(R)-Lactate:ferricytochrome-c-553 2-oxidoreductase | D-Lactate + 2 Ferricytochrome c-553 <=> Pyruvate + 2 Ferrocytochrome c-553 | cytosol | 1.1.2.5 | MAHDIM_00225 | -
acetyl-CoA:phosphate acetyltransferase | Phosphate + Acetyl-CoA <=> CoA + Acetylphosphate | cytosol | 2.3.1.8 | MAHDIM_09350 | -
ATP:acetate phosphotransferase | ATP + Acetate <=> ADP + Acetylphosphate | cytosol | 2.7.2.1 | MAHDIM_11590 or MAHDIM_11595 | -